ppGpp biosynthesis in an organism or community that the file does not name
Subsystem of 378_genome (pavan-kumar-s/community_modelling), a genome-scale metabolic model of an organism or community that the file does not name. It holds 16 reactions and 4 genes.

1. ATP:2'-deoxy-5-hydroxymethylcytidine-5'-diphosphate phosphotransferase, EC 2.7.4.6
   ATP + 2'-Deoxy-5-hydroxymethylcytidine-5'-diphosphate ⇌ ADP + 2'-Deoxy-5-hydroxymethylcytidine-5'-triphosphate  (cytosol)
   Genes: NODE_1_1459356_1459814

2. ATP:UDP phosphotransferase, EC 2.7.4.6
   ATP + UDP ⇌ ADP + UTP  (cytosol)
   Genes: NODE_1_1459356_1459814

3. ATP:GDP phosphotransferase, EC 2.7.4.6
   ATP + GDP ⇌ ADP + GTP  (cytosol)
   Genes: NODE_1_1459356_1459814

4. ATP:nucleoside-diphosphate phosphotransferase, EC 2.7.4.6
   ATP + NDP ⇌ ADP + NTP  (cytosol)
   Genes: NODE_1_1459356_1459814

5. ATP:GTP 3'-diphosphotransferase, EC 2.7.6.5
   ATP + GTP → 2 H+ + AMP + Guanosine 5'-triphosphate,3'-diphosphate  (cytosol)
   Genes: NODE_1_2173866_2175827 or NODE_2_183798_181816

6. Guanosine 3'-diphosphate 5'-triphosphate 5'-phosphohydrolase, EC 3.6.1.40
   H2O + Guanosine 5'-triphosphate,3'-diphosphate → H+ + Phosphate + Guanosine 3',5'-bis(diphosphate)  (cytosol)

7. guanosine-3',5'-bis(diphosphate) 3'-diphosphohydrolase, EC 3.1.7.2
   H2O + Guanosine 3',5'-bis(diphosphate) → PPi + GDP  (cytosol)
   Genes: NODE_1_2173785_2175827

8. ATP:CDP phosphotransferase, EC 2.7.4.6
   ATP + CDP ⇌ ADP + CTP  (cytosol)
   Genes: NODE_1_1459356_1459814

9. ATP:IDP phosphotransferase, EC 2.7.4.6
   ATP + IDP ⇌ ADP + ITP  (cytosol)
   Genes: NODE_1_1459356_1459814

10. ATP:dADP phosphotransferase, EC 2.7.4.6
   ATP + dADP ⇌ ADP + dATP  (cytosol)
   Genes: NODE_1_1459356_1459814

11. ATP:dGDP phosphotransferase, EC 2.7.4.6
   ATP + dGDP ⇌ ADP + dGTP  (cytosol)
   Genes: NODE_1_1459356_1459814

12. ATP:dTDP phosphotransferase, EC 2.7.4.6
   ATP + dTDP ⇌ ADP + TTP  (cytosol)
   Genes: NODE_1_1459356_1459814

13. ATP:dCDP phosphotransferase, EC 2.7.4.6
   ATP + dCDP ⇌ ADP + dCTP  (cytosol)
   Genes: NODE_1_1459356_1459814

14. ATP:dUDP phosphotransferase, EC 2.7.4.6
   ATP + dUDP ⇌ ADP + dUTP  (cytosol)
   Genes: NODE_1_1459356_1459814

15. ATP:dIDP phosphotransferase, EC 2.7.4.6
   ATP + dIDP ⇌ ADP + dITP  (cytosol)
   Genes: NODE_1_1459356_1459814

16. GDP diphosphokinase, EC 2.7.6.5
   ATP + GDP → 2 H+ + AMP + Guanosine 3',5'-bis(diphosphate)  (cytosol)
   Genes: NODE_1_2173866_2175827 or NODE_2_183798_181816

Genes: NODE_1_1459356_1459814, NODE_1_2173785_2175827, NODE_1_2173866_2175827, NODE_2_183798_181816